AAA027M14_SEED_model (celawson87/reverseEcology): Transport
Organism: an organism or community that the file does not name
28 reactions and 34 genes.
The model file names no subsystems; reactions are grouped by the subsystem or pathway that their identifiers have in BiGG, VMH, KEGG or MetaCyc, so a group may be only a fragment of its pathway.

1. L-Valine-ABC transport (rxn05168_c0), EC 3.6.3.22
   ATP [cytosol_0] + H2O [cytosol_0] + L-Valine [extracellular_0] => H+ [cytosol_0] + Phosphate [cytosol_0] + ADP [cytosol_0] + L-Valine [cytosol_0]
   Genes: kb|g.261709.CDS.801 or kb|g.261709.CDS.802 or kb|g.261709.CDS.800

2. NAD(P) transhydrogenase (rxn10125_c0), EC 1.6.1.1
   2 H+ [extracellular_0] + NADP [cytosol_0] + NADH [cytosol_0] <=> 2 H+ [cytosol_0] + NAD [cytosol_0] + NADPH [cytosol_0]
   Genes: kb|g.261709.CDS.352 and (kb|g.261709.CDS.354 or kb|g.261709.CDS.353)

3. Orthophosphate-ABC transport (rxn05145_c0), EC 3.6.3.27, 3.A.1.7.-, 7.3.2.1
   ATP [cytosol_0] + H2O [cytosol_0] + Phosphate [extracellular_0] <=> H+ [cytosol_0] + 2 Phosphate [cytosol_0] + ADP [cytosol_0]
   Genes: kb|g.261709.CDS.275 and kb|g.261709.CDS.273 and kb|g.261709.CDS.274 and kb|g.261709.CDS.276

4. Sulfate-ABC transport (rxn05153_c0), EC 3.6.3.25
   ATP [cytosol_0] + Sulfate [extracellular_0] + H2O [cytosol_0] => H+ [cytosol_0] + Sulfate [cytosol_0] + Phosphate [cytosol_0] + ADP [cytosol_0]
   Genes: kb|g.261709.CDS.13

5. sulfate transport in via proton symport (rxn05651_c0), EC 2.A.53.-.-
   H+ [extracellular_0] + Sulfate [extracellular_0] <=> H+ [cytosol_0] + Sulfate [cytosol_0]
   Genes: unknown gene

6. NADH dehydrogenase (ubiquinone-8 & 3.5 protons) (rxn10122_c0), EC 1.6.5.3
   4.5 H+ [cytosol_0] + Ubiquinone-8 [cytosol_0] + NADH [cytosol_0] <=> 3.5 H+ [extracellular_0] + Ubiquinol-8 [cytosol_0] + NAD [cytosol_0]
   Genes: kb|g.261709.CDS.140 and kb|g.261709.CDS.141 and kb|g.261709.CDS.139 and kb|g.261709.CDS.143 and kb|g.261709.CDS.134 and kb|g.261709.CDS.137 and kb|g.261709.CDS.131 and kb|g.261709.CDS.138 and kb|g.261709.CDS.142 and kb|g.261709.CDS.135 and kb|g.261709.CDS.136 and kb|g.261709.CDS.132 and kb|g.261709.CDS.130 and kb|g.261709.CDS.133

7. Spermidine-ABC transport (rxn05175_c0), EC 3.6.3.31
   ATP [cytosol_0] + H2O [cytosol_0] + Spermidine [extracellular_0] => H+ [cytosol_0] + Phosphate [cytosol_0] + Spermidine [cytosol_0] + ADP [cytosol_0]
   Genes: unknown gene and kb|g.261709.CDS.640 and kb|g.261709.CDS.639 and unknown genes and (kb|g.261709.CDS.634 or kb|g.261709.CDS.638)

8. sn-Glycerol ABC transport (rxn05158_c0), EC 3.6.3.20, 7.6.2.j
   ATP [cytosol_0] + Glycerol-3-phosphate [extracellular_0] + H2O [cytosol_0] => H+ [cytosol_0] + Glycerol-3-phosphate [cytosol_0] + Phosphate [cytosol_0] + ADP [cytosol_0]
   Genes: kb|g.261709.CDS.175

9. L-Isoleucine-ABC transport (rxn05179_c0), EC 3.6.3.22
   ATP [cytosol_0] + H2O [cytosol_0] + L-Isoleucine [extracellular_0] => H+ [cytosol_0] + Phosphate [cytosol_0] + ADP [cytosol_0] + L-Isoleucine [cytosol_0]
   Genes: kb|g.261709.CDS.801 or kb|g.261709.CDS.800 or kb|g.261709.CDS.802

10. D-Glucose-ABC transport (rxn05147_c0), EC 7.5.2.-
   D-Glucose [extracellular_0] + ATP [cytosol_0] + H2O [cytosol_0] => D-Glucose [cytosol_0] + H+ [cytosol_0] + Phosphate [cytosol_0] + ADP [cytosol_0]
   Genes: unknown genes and kb|g.261709.CDS.527

11. L-Arabinose-ABC transport (rxn05173_c0)
   ATP [cytosol_0] + H2O [cytosol_0] + L-Arabinose [extracellular_0] => H+ [cytosol_0] + Phosphate [cytosol_0] + L-Arabinose [cytosol_0] + ADP [cytosol_0]
   Genes: unknown genes and kb|g.261709.CDS.527

12. L-Leucine-ABC transport (rxn05161_c0), EC 3.6.3.22
   ATP [cytosol_0] + H2O [cytosol_0] + L-Leucine [extracellular_0] => H+ [cytosol_0] + Phosphate [cytosol_0] + ADP [cytosol_0] + L-Leucine [cytosol_0]
   Genes: kb|g.261709.CDS.801 or kb|g.261709.CDS.800 or kb|g.261709.CDS.802

13. Hypoxanthine ion-coupled transport (rxn05201_c0)
   HYXN [extracellular_0] + H+ [extracellular_0] <=> HYXN [cytosol_0] + H+ [cytosol_0]
   Genes: kb|g.261709.CDS.623

14. iron (II) transport via ABC system (rxn05555_c0)
   ATP [cytosol_0] + H2O [cytosol_0] + Fe2+ [extracellular_0] => H+ [cytosol_0] + Phosphate [cytosol_0] + Fe2+ [cytosol_0] + ADP [cytosol_0]
   Genes: unknown gene

15. chlorideion transport out via diffusion (rxn10473_c0)
   Cl- [extracellular_0] <=> Cl- [cytosol_0]
   Genes: unknown gene

16. Biotin ABC transporter (rxn05223_c0)
   ATP [cytosol_0] + H2O [cytosol_0] + BIOT [extracellular_0] => H+ [cytosol_0] + Phosphate [cytosol_0] + BIOT [cytosol_0] + ADP [cytosol_0]
   Genes: kb|g.261709.CDS.128

17. cytosine transport in via proton symport (rxn05527_c0)
   Cytosine [extracellular_0] + H+ [extracellular_0] <=> Cytosine [cytosol_0] + H+ [cytosol_0]
   Genes: kb|g.261709.CDS.35

18. Thiamine transport in via proton symport (rxn09657_c0)
   H+ [extracellular_0] + Thiamin [extracellular_0] <=> H+ [cytosol_0] + Thiamin [cytosol_0]
   Genes: kb|g.261709.CDS.35

19. Uracil ion-coupled transport (rxn05197_c0), EC 2.A.40.-.-
   Uracil [extracellular_0] + H+ [extracellular_0] <=> Uracil [cytosol_0] + H+ [cytosol_0]
   Genes: kb|g.261709.CDS.35

20. Maltose-ABC transport (rxn05170_c0), EC 3.6.3.18, 3.6.3.19, 3.A.1.1.-
   ATP [cytosol_0] + Maltose [extracellular_0] + H2O [cytosol_0] => H+ [cytosol_0] + Maltose [cytosol_0] + Phosphate [cytosol_0] + ADP [cytosol_0]
   Genes: unknown genes and kb|g.261709.CDS.527

21. Urea transport via facilitate diffusion (rxn05667_c0)
   Urea [extracellular_0] <=> Urea [cytosol_0]
   Genes: unknown gene

22. Putrescine-ABC transport (rxn05163_c0), EC 3.6.3.31
   Putrescine [extracellular_0] + ATP [cytosol_0] + H2O [cytosol_0] => H+ [cytosol_0] + Putrescine [cytosol_0] + Phosphate [cytosol_0] + ADP [cytosol_0]
   Genes: unknown gene and kb|g.261709.CDS.640 and kb|g.261709.CDS.639 and unknown genes and (kb|g.261709.CDS.634 or kb|g.261709.CDS.638)

23. allantoin transport in via proton symport (rxn05682_c0)
   Allantoin [extracellular_0] + H+ [extracellular_0] <=> Allantoin [cytosol_0] + H+ [cytosol_0]
   Genes: kb|g.261709.CDS.35

24. magnesium transport via ABC system (rxn10571_c0), EC 3.6.3.2, 7.2.2.m
   ATP [cytosol_0] + H2O [cytosol_0] + Mg [extracellular_0] => H+ [cytosol_0] + Phosphate [cytosol_0] + ADP [cytosol_0] + Mg [cytosol_0]
   Genes: unknown gene

25. Fe3+-ABC transport (rxn05195_c0), EC 3.6.3.30, 7.2.2.e
   fe3 [extracellular_0] + ATP [cytosol_0] + H2O [cytosol_0] => fe3 [cytosol_0] + H+ [cytosol_0] + Phosphate [cytosol_0] + ADP [cytosol_0]
   Genes: unknown gene

26. H2Ot5 (rxn05319_c0)
   H2O [cytosol_0] => H2O [extracellular_0]
   Genes: unknown gene

27. CO2 transport via diffusion (rxn05467_c0)
   CO2 [extracellular_0] <=> CO2 [cytosol_0]
   Genes: unknown gene

28. O2 transport via diffusion (rxn05468_c0)
   O2 [extracellular_0] <=> O2 [cytosol_0]
   Genes: unknown gene

Genes: kb|g.261709.CDS.801, kb|g.261709.CDS.802, kb|g.261709.CDS.800, kb|g.261709.CDS.352, kb|g.261709.CDS.354, kb|g.261709.CDS.353, kb|g.261709.CDS.275, kb|g.261709.CDS.273, kb|g.261709.CDS.274, kb|g.261709.CDS.276, kb|g.261709.CDS.13, kb|g.261709.CDS.140, kb|g.261709.CDS.141, kb|g.261709.CDS.139, kb|g.261709.CDS.143, kb|g.261709.CDS.134, kb|g.261709.CDS.137, kb|g.261709.CDS.131, kb|g.261709.CDS.138, kb|g.261709.CDS.142, kb|g.261709.CDS.135, kb|g.261709.CDS.136, kb|g.261709.CDS.132, kb|g.261709.CDS.130, kb|g.261709.CDS.133, kb|g.261709.CDS.640, kb|g.261709.CDS.639, kb|g.261709.CDS.634, kb|g.261709.CDS.638, kb|g.261709.CDS.175, kb|g.261709.CDS.527, kb|g.261709.CDS.623, kb|g.261709.CDS.128, kb|g.261709.CDS.35